One subsystem of Lactobacillus lindneri strain TMW 1.481 (Tjmoutinho/Lactobacillus), a genome-scale metabolic model of Fructilactobacillus lindneri: 3 reactions and 2 genes.
The model file names no subsystems; reactions are grouped by the subsystem or pathway that their identifiers have in BiGG, VMH, KEGG or MetaCyc, so a group may be only a fragment of its pathway.

reaction | equation | compartment | EC | gene rule | PMID
rxn07680 | NAD + 3-Hydroxy-OPC8-CoA <-> NADH + H+ + 3-Oxo-OPC8-CoA | cytosol | 1.1.1.211, 1.1.1.35 | 53444_._21_._peg_._1298 or 53444_._21_._peg_._1299 | -
rxn07688 | NAD + 3-Hydroxy-OPC4-CoA <-> NADH + H+ + 3-Oxo-OPC4-CoA | cytosol | 1.1.1.211, 1.1.1.35 | 53444_._21_._peg_._1298 or 53444_._21_._peg_._1299 | -
rxn07684 | NAD + 3-Hydroxy-OPC6-CoA <-> NADH + H+ + 3-Oxo-OPC6-CoA | cytosol | 1.1.1.211, 1.1.1.35 | 53444_._21_._peg_._1298 or 53444_._21_._peg_._1299 | -

Genes: 53444_._21_._peg_._1298, 53444_._21_._peg_._1299

Subsystem: alpha-Linolenic acid metabolism